Pentose phosphate pathway in Enterococcus faecium E6012
Subsystem of AGORA2 Enterococcus faecium E6012, a genome-scale metabolic model of Enterococcus faecium E6012, version 2.01. It holds 25 reactions and 26 genes.

1. Deoxyribokinase (DRBK), EC 2.7.1.15
   ATP + 2-deoxy-D-ribose → 2-deoxy-D-ribose 5-phosphate(2-) + ADP + H+  (cytosol)
   Genes: OMA_RS20560 or OMA_RS16950

2. 2-Deoxy-D-ribose-5-phosphate acetaldehyde-lyase (DRPAr), EC 4.1.2.4
   2-deoxy-D-ribose 5-phosphate(2-) ⇌ Acetaldehyde + Glyceraldehyde 3-phosphate  (cytosol)
   Genes: OMA_RS15290

3. 2-dehydro-3-deoxy-D-gluconate-6-phosphate (EDA_R), EC 4.1.2.14
   2-Dehydro-3-deoxy-D-gluconate 6-phosphate ⇌ Glyceraldehyde 3-phosphate + Pyruvate  (cytosol)
   Genes: 1138935.3.1668_1.peg or 1138935.3.1992_1.peg

4. Transaldolase (TALA), EC 2.2.1.2
   Glyceraldehyde 3-phosphate + Sedoheptulose 7-phosphate ⇌ D-Erythrose 4-phosphate + D-Fructose 6-phosphate  (cytosol)
   Genes: 1138935.3.935_41.peg

5. Sedoheptulose 1,7-bisphosphate D-glyceraldehyde-3-phosphate-lyase (FBA3), EC 4.1.2.13
   Sedoheptulose 1,7-bisphosphate ⇌ Dihydroxyacetone phosphate + D-Erythrose 4-phosphate  (cytosol)
   Genes: OMA_RS16530 or OMA_RS07975

6. Transketolase (TKT2), EC 2.2.1.1
   D-Erythrose 4-phosphate + D-xylulose 5-phosphate(2-) ⇌ D-Fructose 6-phosphate + Glyceraldehyde 3-phosphate  (cytosol)
   Genes: 1138935.3.1145_42.peg

7. Transketolase (TKT1), EC 2.2.1.1
   alpha-D-Ribose 5-phosphate + D-xylulose 5-phosphate(2-) ⇌ Glyceraldehyde 3-phosphate + Sedoheptulose 7-phosphate  (cytosol)
   Genes: 1138935.3.1145_42.peg

8. ATPSedoheptulose 7-phosphate 1-phosphotransferase (PFK_3), EC 2.7.1.11
   ATP + Sedoheptulose 7-phosphate → ADP + H+ + Sedoheptulose 1,7-bisphosphate  (cytosol)
   Genes: OMA_RS19715

9. 2-Deoxy-D-Ribose 1-Phosphate 1, 5-Phosphomutase Ec:5.4.2.7 (r0570)
   2-Deoxy-D-ribose 1-phosphate ⇌ 2-deoxy-D-ribose 5-phosphate(2-)  (cytosol)
   Genes: OMA_RS15320

10. beta-D-Glucose-6-phosphateNADP+ 1-oxoreductase (G6PBDH), EC 1.1.1.49
   beta-D-glucose 6-phosphate + NADP+ ⇌ 6-phospho-D-glucono-1,5-lactone + H+ + NADPH  (cytosol)
   Genes: 1138935.3.340_46.peg

11. 6-Phosphogluconolactonase (PGL), EC 3.1.1.31
   6-phospho-D-glucono-1,5-lactone + H2O → 6-Phospho-D-gluconate + H+  (cytosol)
   Genes: 1138935.3.2037_32.peg

12. Phosphogluconate Dehydrogenase (GND), EC 1.1.1.351, 1.1.1.44
   6-Phospho-D-gluconate + NADP+ → CO2 + NADPH + D-ribulose 5-phosphate(2-)  (cytosol)
   Genes: 1138935.3.2320_18.peg or 1138935.3.948_18.peg

13. Ribulose 5-Phosphate 3-Epimerase (RPE), EC 5.1.3.1
   D-ribulose 5-phosphate(2-) ⇌ D-xylulose 5-phosphate(2-)  (cytosol)
   Genes: OMA_RS20565 or OMA_RS18965

14. D-Xylulose 5-phosphate D-glyceraldehyde-3-phosphate-lyase (XU5PG3PL), EC 4.1.2.22
   phosphate + D-xylulose 5-phosphate(2-) → Acetyl phosphate + Glyceraldehyde 3-phosphate + H2O  (cytosol)
   Genes: OMA_RS10520

15. Ribose-5-Phosphate Isomerase (RPI), EC 5.3.1.6
   alpha-D-Ribose 5-phosphate ⇌ D-ribulose 5-phosphate(2-)  (cytosol)
   Genes: 1138935.3.1507_39.peg

16. glucose 6-phosphate dehydrogenase (G6PDH2)
   D-Glucose 6-phosphate + NADP+ → 6-phospho-D-glucono-1,5-lactone + H+ + NADPH  (cytosol)
   Genes: 1138935.3.340_46.peg

17. gluconokinase (GNK), EC 2.7.1.12
   ATP + D-gluconate → 6-Phospho-D-gluconate + ADP + H+  (cytosol)
   Genes: OMA_RS19415

18. beta-D-Glucose:NAD+ 1-oxoreductase (GNOX), EC 1.1.1.47
   beta D-glucose + NAD+ ⇌ Gluconolactone + H+ + NADH  (cytosol)
   Genes: 1138935.3.797_16.peg or 1138935.3.976_16.peg

19. beta-D-Glucose:NADP+ 1-oxoreductase (GNOXy), EC 1.1.1.47
   beta D-glucose + NADP+ ⇌ Gluconolactone + H+ + NADPH  (cytosol)
   Genes: 1138935.3.797_16.peg or 1138935.3.976_16.peg

20. Phosphopentomutase (PPM), EC 5.4.2.-, 5.4.2.2, 5.4.2.7
   alpha-D-Ribose 1-phosphate ⇌ alpha-D-Ribose 5-phosphate  (cytosol)
   Genes: OMA_RS15320

21. Phosphoribosylpyrophosphate Synthetase (PRPPS), EC 2.7.6.1
   ATP + alpha-D-Ribose 5-phosphate ⇌ AMP + H+ + 5-Phospho-alpha-D-ribose 1-diphosphate  (cytosol)
   Genes: OMA_RS07155 or OMA_RS19045

22. Ribokinase (RBK), EC 2.7.1.15
   ATP + D-ribose → ADP + H+ + alpha-D-Ribose 5-phosphate  (cytosol)
   Genes: OMA_RS16950 or OMA_RS20560

23. D-Ribulokinase (RBK_D), EC 2.7.1.47
   ATP + D-ribulose → ADP + H+ + D-ribulose 5-phosphate(2-)  (cytosol)
   Genes: OMA_RS18165

24. L-ribulokinase (L-ribulose) (RBK_L1), EC 2.7.1.16
   ATP + L-Ribulose → ADP + H+ + L-Ribulose 5-phosphate  (cytosol)
   Genes: OMA_RS18165

25. Xylulokinase (XYLK), EC 2.7.1.17
   ATP + D-xylulose → ADP + H+ + D-xylulose 5-phosphate(2-)  (cytosol)
   Genes: OMA_RS20655

Genes: OMA_RS20560, OMA_RS16950, OMA_RS15290, 1138935.3.1668_1.peg, 1138935.3.1992_1.peg, OMA_RS16530, OMA_RS07975, 1138935.3.340_46.peg, 1138935.3.2320_18.peg, 1138935.3.948_18.peg, OMA_RS19415, 1138935.3.797_16.peg, 1138935.3.976_16.peg, OMA_RS19715, 1138935.3.2037_32.peg, OMA_RS15320, OMA_RS07155, OMA_RS19045, OMA_RS18165, OMA_RS20565, OMA_RS18965, 1138935.3.1507_39.peg, 1138935.3.935_41.peg, 1138935.3.1145_42.peg, OMA_RS10520, OMA_RS20655